Roseibacterium-elongatum (paromita98/RECONSTRUCTION-OF-GENOME-SCALE-METABOLIC-MODEL): pyrimidine deoxyribonucleotides biosynthesis from CTP
Organism: Roseicyclus elongatus
33 reactions and 6 genes.

1. ATP phosphohydrolase (protein-secreting) (rxn00062_c0), EC 7.1.2.2, 3.6.3.14
   H2O + ATP → Phosphate + H+ + ADP  (cytosol)
   Genes: NZ_CP004372_1_1868873_1870408 or NZ_CP004372_1_2251931_2252971 or NZ_CP004372_1_2356449_2355784 or NZ_CP004372_1_2799823_2800569 or NZ_CP004372_1_2938859_2937786
   KEGG R00086; MetaNetX MNXR96131

2. ATP:2'-deoxy-5-hydroxymethylcytidine-5'-diphosphate phosphotransferase (rxn00107_c0), EC 2.7.4.6
   ATP + 2'-Deoxy-5-hydroxymethylcytidine-5'-diphosphate ⇌ ADP + 2'-Deoxy-5-hydroxymethylcytidine-5'-triphosphate  (cytosol)
   Genes: NZ_CP004372_1_3064454_3064035
   KEGG R00139; MetaNetX MNXR106405

3. ATP:UDP phosphotransferase (rxn00117_c0), EC 2.7.4.6
   ATP + UDP ⇌ ADP + UTP  (cytosol)
   Genes: NZ_CP004372_1_3064454_3064035
   KEGG R00156; MetaNetX MNXR101935

4. UTP phosphohydrolase (rxn00120_c0), EC 3.6.1.15
   H2O + UTP → Phosphate + H+ + UDP  (cytosol)
   KEGG R00159; MetaNetX MNXR101933

5. ATP:GDP phosphotransferase (rxn00237_c0), EC 2.7.4.6
   ATP + GDP ⇌ ADP + GTP  (cytosol)
   Genes: NZ_CP004372_1_3064454_3064035
   KEGG R00330; MetaNetX MNXR96119

6. GTP phosphohydrolase (vesicle-releasing) (rxn00241_c0), EC 3.6.1.15
   H2O + GTP → Phosphate + H+ + GDP  (cytosol)
   KEGG R00335; MetaNetX MNXR102043

7. Thiamin diphosphate phosphohydrolase (rxn00436_c0), EC 3.6.1.15
   H2O + TPP → Phosphate + 2 H+ + Thiamine phosphate  (cytosol)
   KEGG R00615; MetaNetX MNXR104756

8. ATP:dTMP phosphotransferase (rxn01513_c0), EC 2.7.4.12, 2.7.4.13, 2.7.4.9
   H+ + ATP + dTMP ⇌ ADP + dTDP  (cytosol)
   KEGG R02094; MetaNetX MNXR97804

9. ATP:dTDP phosphotransferase (rxn01512_c0), EC 2.7.4.6
   ATP + dTDP ⇌ ADP + TTP  (cytosol)
   Genes: NZ_CP004372_1_3064454_3064035
   KEGG R02093; MetaNetX MNXR101937

10. NUCLEOSIDE-TRIPHOSPHATASE-RXN (rxn38189_c0), EC 3.6.1.15
   H2O + TTP → Phosphate + H+ + dTDP  (cytosol)

11. ATP:dUMP phosphotransferase (rxn01517_c0), EC 2.7.4.12, 2.7.4.13, 2.7.4.9
   H+ + ATP + dUMP ⇌ ADP + dUDP  (cytosol)
   KEGG R02098; MetaNetX MNXR105160

12. ATP:dUDP phosphotransferase (rxn01678_c0), EC 2.7.4.6
   ATP + dUDP ⇌ ADP + dUTP  (cytosol)
   Genes: NZ_CP004372_1_3064454_3064035
   KEGG R02331; MetaNetX MNXR101938

13. dUTP nucleotidohydrolase (rxn01677_c0), EC 3.6.1.15
   H2O + dUTP → Phosphate + H+ + dUDP  (cytosol)
   KEGG R02330; MetaNetX MNXR102047

14. nucleoside-triphosphatase (XTP) (rxn09012_c0), EC 3.6.1.15
   H2O + XTP → Phosphate + H+ + XDP  (cytosol)
   MetaNetX MNXR102041

15. ATP:nucleoside-diphosphate phosphotransferase (rxn00238_c0), EC 2.7.4.6
   ATP + NDP ⇌ ADP + NTP  (cytosol)
   Genes: NZ_CP004372_1_3064454_3064035
   KEGG R00331; MetaNetX MNXR106478

16. NTP phosphohydrolase (rxn01666_c0), EC 3.6.1.15
   H2O + NTP → Phosphate + H+ + NDP  (cytosol)
   KEGG R02319; MetaNetX MNXR107440

17. CTP phosphohydrolase (rxn00408_c0), EC 3.6.1.15
   H2O + CTP → Phosphate + H+ + CDP  (cytosol)
   KEGG R00569; MetaNetX MNXR102045

18. ATP:CDP phosphotransferase (rxn00409_c0), EC 2.7.4.6
   ATP + CDP ⇌ ADP + CTP  (cytosol)
   Genes: NZ_CP004372_1_3064454_3064035
   KEGG R00570; MetaNetX MNXR101936

19. 2'-Deoxycytidine diphosphate:oxidized-thioredoxin 2'-oxidoreductase (rxn06076_c0), EC 1.17.4.1
   CDP + trdrd → H2O + dCDP + trdox  (cytosol)
   KEGG R02024; MetaNetX MNXR104064

20. ATP:dCDP phosphotransferase (rxn01673_c0), EC 2.7.4.6
   ATP + dCDP ⇌ ADP + dCTP  (cytosol)
   Genes: NZ_CP004372_1_3064454_3064035
   KEGG R02326; MetaNetX MNXR101939

21. nucleoside triphosphate phosphohydrolase (rxn10584_c0), EC 3.6.1.15
   H2O + dCTP → Phosphate + H+ + dCDP  (cytosol)
   MetaNetX MNXR102046

22. 2'-Deoxyribonucleoside diphosphate:oxidized-thioredoxin 2'-oxidoreductase (rxn06641_c0), EC 1.17.4.1
   H2O + trdox + 2'-Deoxyribonucleoside diphosphate ⇌ trdrd + Ribonucleoside diphosphate  (cytosol)
   KEGG R04294; MetaNetX MNXR108790

23. 2'-Deoxyadenosine 5'-diphosphate:oxidized-thioredoxin 2'-oxidoreductase (rxn05231_c0), EC 1.17.4.1
   ADP + trdrd → H2O + dADP + trdox  (cytosol)
   KEGG R02017; MetaNetX MNXR104060

24. ATP:dADP phosphotransferase (rxn00839_c0), EC 2.7.4.6
   ATP + dADP ⇌ ADP + dATP  (cytosol)
   Genes: NZ_CP004372_1_3064454_3064035
   KEGG R01137; MetaNetX MNXR101940

25. nucleoside triphosphate phosphohydrolase (rxn10583_c0), EC 3.6.1.15
   H2O + dATP → Phosphate + H+ + dADP  (cytosol)
   MetaNetX MNXR102042

26. 2'-Deoxyguanosine 5'-diphosphate:oxidized-thioredoxin 2'-oxidoreductase (rxn05233_c0), EC 1.17.4.1
   GDP + trdrd → H2O + dGDP + trdox  (cytosol)
   KEGG R02019; MetaNetX MNXR104062

27. ATP:dGDP phosphotransferase (rxn01353_c0), EC 2.7.4.6
   ATP + dGDP ⇌ ADP + dGTP  (cytosol)
   Genes: NZ_CP004372_1_3064454_3064035
   KEGG R01857; MetaNetX MNXR96118

28. nucleoside triphosphate phosphohydrolase (rxn09516_c0), EC 3.6.1.15
   H2O + dGTP → Phosphate + H+ + dGDP  (cytosol)
   MetaNetX MNXR102044

29. 2'-Deoxyuridine 5'-diphosphate:oxidized-thioredoxin 2'-oxidoreductase (rxn06075_c0), EC 1.17.4.1
   UDP + trdrd → H2O + dUDP + trdox  (cytosol)
   KEGG R02018; MetaNetX MNXR104066

30. ITP phosphohydrolase (rxn00513_c0), EC 3.6.1.15
   H2O + ITP → Phosphate + H+ + IDP  (cytosol)
   KEGG R00719; MetaNetX MNXR100892

31. ATP:IDP phosphotransferase (rxn00515_c0), EC 2.7.4.6
   ATP + IDP ⇌ ADP + ITP  (cytosol)
   Genes: NZ_CP004372_1_3064454_3064035
   KEGG R00722; MetaNetX MNXR101941

32. ATP:dIDP phosphotransferase (rxn02517_c0), EC 2.7.4.6
   ATP + dIDP ⇌ ADP + dITP  (cytosol)
   Genes: NZ_CP004372_1_3064454_3064035
   KEGG R03530; MetaNetX MNXR101934

33. nucleoside-triphosphatase (dITP) (rxn09011_c0), EC 3.6.1.15
   H2O + dITP → Phosphate + H+ + dIDP  (cytosol)

Genes: NZ_CP004372_1_1868873_1870408, NZ_CP004372_1_2251931_2252971, NZ_CP004372_1_2356449_2355784, NZ_CP004372_1_2799823_2800569, NZ_CP004372_1_2938859_2937786, NZ_CP004372_1_3064454_3064035